One subsystem of SRR9220434.asm1 (Gibbons-Lab/2021_microbiome_course_data), a genome-scale metabolic model of an organism or community that the file does not name: 3 reactions and 4 genes.
The model file names no subsystems; reactions are grouped by the subsystem or pathway that their identifiers have in BiGG, VMH, KEGG or MetaCyc, so a group may be only a fragment of its pathway.

- ATP + Glycine + 5-Phospho-beta-D-ribosylamine ⇌ ADP + N1-(5-Phospho-D-ribosyl)glycinamide + H+ + Phosphate in the cytosol. Phosphoribosylamine---glycine ligase (EC 6.3.4.13), encoded by k141_21_61.
- ATP + 2-(Formamido)-N1-(5-phospho-D-ribosyl)acetamidine → ADP + 5-amino-1-(5-phospho-D-ribosyl)imidazole + Phosphate + H+ in the cytosol. Phosphoribosylformylglycinamidine cyclo-ligase (EC 6.3.3.1), encoded by k141_21_62.
- 5-amino-1-(5-phospho-D-ribosyl)imidazole + ATP + CO2 + H2O → 5-amino-1-(5-phospho-D-ribosyl)imidazole-4-carboxylate + ADP + 2 H+ + Phosphate in the cytosol. Phosphoribosylaminoimidazole carboxylase  ATP dependent, encoded by k141_21_51 and k141_21_52.

Subsystem: Purine metabolism (De novo)